AGORA2 Streptococcus sanguinis SK408: genome-scale metabolic model of Streptococcus sanguinis SK408 (version 2.01)
AGORA2 reconstructs the metabolism of human-associated microbes: drafts from KBase/ModelSEED refined with the DEMETER pipeline (Heinken et al. 2023, PMID 36658342).

The model has 1476 reactions, 1433 metabolites and 1000 genes. Metabolites by compartment: cytosol 1296, extracellular space 137.

Subsystems (reactions, genes):
- Glycerophospholipid metabolism: 198, 50
- Exchange/demand reaction: 149, 124
- Transport, extracellular: 139, 118
- Fatty acid synthesis: 105, 5
- Cell wall biosynthesis: 62, 39
- Nucleotide interconversion: 59, 47
- Glycolysis/gluconeogenesis: 33, 46
- Xenobiotics metabolism: 33, 26
- Vitamin B12 metabolism: 30, 25
- Folate metabolism: 29, 36
- Valine, leucine, and isoleucine metabolism: 26, 19
- Methionine and cysteine metabolism: 25, 33
- Pyrimidine synthesis: 22, 17
- Aminosugar metabolism: 21, 31
- Arginine and proline metabolism: 20, 21
- Peptide metabolism: 19, 4
- Starch and sucrose metabolism: 18, 14
- Pyruvate metabolism: 17, 35
- Histidine metabolism: 17, 24
- Pyrimidine catabolism: 17, 21
- Ubiquinone and other terpenoid-quinone biosynthesis: 16, 1
- Phenylalanine metabolism: 16, 23
- Flavonoid, isoflavonoid, and polyphenol metabolism: 15, 13
- Pentose phosphate pathway: 15, 22
- Tryptophan metabolism: 14, 19
- NAD metabolism: 14, 18
- Purine catabolism: 13, 16
- Galactose metabolism: 13, 21
- Glycine, serine, alanine, and threonine metabolism: 13, 18
- Reactions with no subsystem: 13, 12
- Fructose and mannose metabolism: 13, 20
- Pentose and glucuronate interconversions: 12, 16
- Purine synthesis: 11, 11
- Lysine metabolism: 10, 11
- CoA synthesis: 10, 13
- Sphingolipid metabolism: 9, 8
- Alanine and aspartate metabolism: 9, 9
- Vitamin B6 metabolism: 8, 9
- Urea cycle: 8, 7
- Glutamate metabolism: 8, 9
- Miscellaneous: 8, 13
- Tyrosine metabolism: 7, 19
- Propanoate metabolism: 7, 11
- Heme synthesis: 7, 8
- Inositol phosphate metabolism: 7, 8
- Squalene and cholesterol synthesis: 7, 16
- Beta-alanine metabolism: 6, 11
- Butanoate metabolism: 6, 8
- Sulfur metabolism: 6, 9
- Glutathione metabolism: 6, 6
- Vitamin B2 metabolism: 6, 11
- Terpenoid backbone biosynthesis: 6, 4
- Thiamine metabolism: 6, 10
- Plant polysaccharide degradation: 5, 4
- Citric acid cycle: 5, 6
- N-glycan degradation: 5, 6
- Cholesterol metabolism: 5, 5
- Glyoxylate and dicarboxylate metabolism: 5, 7
- O-glycan degradation: 5, 3
- Nucleotide salvage pathway: 4, 7
- Phenylpropanoid biosynthesis: 4, 2
- Drug metabolism: 4, 2
- Nucleotide sugar metabolism: 4, 9
- Vitamin A metabolism: 4, 8
- Unassigned: 4, 7
- Benzoate degradation: 3, 5
- Zeatin biosynthesis: 3, 3
- Aminobenzoate degradation: 3, 4
- Fatty acid oxidation: 3, 5
- Atrazine degradation: 2, 4
- C5-branched dibasic acid metabolism: 2, 4
- Ascorbate and aldarate metabolism: 2, 4
- Bile acid metabolism: 2, 3
- tRNA Charging: 2, 3
- Geraniol degradation: 2, 4
- Xylene degradation: 2, 1
- Lipopolysaccharide biosynthesis: 2, 3
- Histone phosphorylation: 2, 4
- Limonene and pinene degradation: 2, 2
- ROS detoxification: 2, 5
- Taurine and hypotaurine metabolism: 2, 2
- Others: 2, 8
- Carbon fixation pathways in prokaryotes: 1, 1
- Steroid metabolism: 1, 1
- Biotin metabolism: 1, 4
- Toluene degradation: 1, 1
- Nicotine degradation: 1, 1
- Heparan sulfate degradation: 1, 1
- Tetrahydrobiopterin metabolism: 1, 1
- Glycosphingolipid metabolism: 1, 3
- Arachidonic acid metabolism: 1, 1
- Biosynthesis of siderophore group nonribosomal peptides: 1, 3
- Primary amine metabolism: 1, 2
- Oxalate metabolism: 1, 1
- Cyanoamino acid metabolism: 1, 2
- Oxidative phosphorylation: 1, 2
- Lipoate metabolism: 1, 1
- Isoquinoline alkaloid biosynthesis: 1, 1
- Carbon fixation in photosynthetic organisms: 1, 1
- Selenoamino acid metabolism: 1, 3
- CoA catabolism: 1, 1
- Bile acid synthesis: 1, 5